Cholesterol metabolism in Helicobacter pylori Hp H 30
Subsystem of AGORA2 Helicobacter pylori Hp H 30, a genome-scale metabolic model of Helicobacter pylori Hp H 30, version 2.01. It holds 4 reactions and 3 genes.
Reactions are grouped by the subsystem they have in other AGORA2 strains.

1. Dimethylallyltranstransferase (DMATT), EC 2.5.1.1
   Dimethylallyl diphosphate + Isopentenyl diphosphate -> Geranyl diphosphate + Diphosphate  (cytoplasm)
   Genes: unknown genes and AYS27_RS05405 and unknown gene

2. Geranyltranstransferase (GRTT), EC 2.5.1.10
   Geranyl diphosphate + Isopentenyl diphosphate -> Farnesyl diphosphate + Diphosphate  (cytoplasm)
   Genes: unknown genes and AYS27_RS05405 and unknown gene) or AYS27_RS05405

3. Farnesyltranstransferase (Trans, Trans, Cis-Geranylgeranyl Diphosphate-Generating) (FT), EC 2.5.1.-
   Farnesyl diphosphate + Isopentenyl diphosphate -> Diphosphate + trans,trans,cis-Geranylgeranyl diphosphate  (cytoplasm)
   Genes: AYS27_RS06335

4. Squalene epoxidase (nad[c]) (SQLE)
   H+ + NADH + O2 + squalene -> (S)-2,3-epoxysqualene + H2O + NAD+  (cytoplasm)
   Genes: WP_000494615.1